A KEGG organism pathway
Organism: Mycoplasmoides genitalium M6282 (Prokaryotes > Bacteria > Mycoplasmatota > Mycoplasmoides)
Genes are placed on KEGG's reference pathway by orthology. The organism may not use every step.

## Genes
- CM3_02350: tRNA uracil 4-sulfurtransferase [K03151; EC 2.8.1.4]

This pathway is Sulfur relay system - Mycoplasmoides genitalium M6282.
KEGG pathway mgq04122
Class: Genetic Information Processing > Folding, sorting and degradation

Ubiquitin and ubiquitin-like proteins (Ubls) are signalling messengers that control many cellular functions, such as cell proliferation, apoptosis, and DNA repair. It is suggested that Ub-protein modification evolved from prokaryotic sulfurtransfer systems. Molybdenum cofactor (Moco) and thiamin are sulfur-containing cofactors whose biosynthesis includes a key sulfur transfer step that uses unique sulfur carrier proteins, MoaD and ThiS. Ubiquitin, MoaD, and ThiS are all structurally related proteins whose C-termini are activated through adenylation by homologous E1-like enzymes. s2T biosynthesis may share similar chemistry with Moco and thiamin synthesis. In Saccharomyces cerevisiae, Urm1 and Uba4 function as part of a ubl protein conjugation system, though they have sequence homology to bacterial sulfur-transfer enzymes and the ability to function in sulfur transfer.
